One subsystem of Arthrobacter_CORRECTED (javiersolerasanchez/TFG_MicrobialCommunity), a genome-scale metabolic model of an organism or community that the file does not name: 5 reactions and 4 genes.
The model file names no subsystems; reactions are grouped by the subsystem or pathway that their identifiers have in BiGG, VMH, KEGG or MetaCyc, so a group may be only a fragment of its pathway.

1. Reaction Added from: gene association: original name:S-(hydroxymethyl)glutathione dehydrogenase added from:Arthrobacter_aurescens_TC1_SEED_model, EC 1.-.-.-, 1.1.1.284
   NAD [cytosol_0] + S-(Hydroxymethyl)glutathione [cytosol] ⇌ NADH [cytosol_0] + H+ [cytosol_0] + S-Formylglutathione [cytosol]

2. rxn03644, EC 5.3.1.27
   D-arabino-6-Phospho-hex-3-ulose ⇌ D-fructose-6-phosphate  (cytosol_0)
   Genes: kb|g.684.peg.4636

3. ATP:D-fructose-6-phosphate 1-phosphotransferase, EC 2.7.1.11
   ATP + D-fructose-6-phosphate ⇌ ADP + D-fructose-1,6-bisphosphate  (cytosol_0)
   Genes: kb|g.684.peg.2629

4. D-Fructose-1,6-bisphosphate D-glyceraldehyde-3-phosphate-lyase, EC 4.1.2.13
   D-fructose-1,6-bisphosphate ⇌ Glycerone-phosphate + Glyceraldehyde3-phosphate  (cytosol_0)
   Genes: kb|g.684.peg.4259

5. D-Fructose-1,6-bisphosphate 1-phosphohydrolase, EC 3.1.3.11
   H2O + D-fructose-1,6-bisphosphate ⇌ Phosphate + H+ + D-fructose-6-phosphate  (cytosol_0)
   Genes: kb|g.684.peg.758

Genes: kb|g.684.peg.4259, kb|g.684.peg.2629, kb|g.684.peg.758, kb|g.684.peg.4636

Subsystem: Methane metabolism